# Metabolic pathways - Shewanella acanthi (part 3 of 6)
KEGG pathway sach01100
Organism: Shewanella acanthi (Prokaryotes > Bacteria > other Gammaproteobacteria > Shewanella)
Projected from a reference pathway through KEGG orthologs, so not all of it need apply to this organism.
Only part of this genome's gene assignments is listed here.

[Tyrosine degradation, tyrosine => homogentisate (module M00044, complete in this genome)]
(1) L-Tyrosine <=> 3-(4-Hydroxyphenyl)pyruvate. L-Tyrosine + 2-Oxoglutarate <=> 3-(4-Hydroxyphenyl)pyruvate + L-Glutamate (R00734, EC 2.6.1.1, 2.6.1.57, 2.6.1.9). Catalysed by aspartate aminotransferase: K0H61_09170; histidinol-phosphate aminotransferase: hisC; aromatic-amino-acid transaminase: K0H61_08820.
(2) 3-(4-Hydroxyphenyl)pyruvate <=> Homogentisate. 3-(4-Hydroxyphenyl)pyruvate + Oxygen <=> Homogentisate + CO2 (R02521, EC 1.13.11.27). Catalysed by 4-hydroxyphenylpyruvate dioxygenase: hppD (K0H61_10450).
(3) Homogentisate <=> 4-Maleylacetoacetate. Homogentisate + Oxygen <=> 4-Maleylacetoacetate (R02519, EC 1.13.11.5). Catalysed by homogentisate 1,2-dioxygenase: K0H61_10445.
(4) 4-Maleylacetoacetate <=> 4-Fumarylacetoacetate (R03181, EC 5.2.1.2). Catalysed by maleylacetoacetate isomerase: maiA (K0H61_11670).
(5) 4-Fumarylacetoacetate <=> Acetoacetate + Fumarate. Acetoacetate + Fumarate <=> 4-Fumarylacetoacetate + H2O (R01364, EC 3.7.1.2). Catalysed by fumarylacetoacetate (FAA) hydrolase: K0H61_11675.

[NAD biosynthesis, aspartate => quinolinate => NAD (module M00115, complete in this genome)]
(1) L-Aspartate <=> Iminoaspartate. L-Aspartate + Oxygen <=> Iminoaspartate + Hydrogen peroxide (R00481, EC 1.4.3.16). Catalysed by L-aspartate oxidase: nadB (K0H61_12765).
(2) Iminoaspartate <=> Quinolinate. Quinolinate + 2 H2O + Orthophosphate <=> Iminoaspartate + Glycerone phosphate (R04292, EC 2.5.1.72). Catalysed by quinolinate synthase: nadA (K0H61_08780).
(3) Quinolinate <=> Nicotinate D-ribonucleotide. Nicotinate D-ribonucleotide + Diphosphate + CO2 <=> Quinolinate + 5-Phospho-alpha-D-ribose 1-diphosphate (R03348, EC 2.4.2.19). Catalysed by nicotinate-nucleotide pyrophosphorylase (carboxylating): nadC (K0H61_01600).
(4) Nicotinate D-ribonucleotide <=> Deamino-NAD+. ATP + Nicotinate D-ribonucleotide <=> Diphosphate + Deamino-NAD+ (R03005, EC 2.7.7.18). Catalysed by nicotinate-nucleotide adenylyltransferase: nadD (K0H61_04155).
(5) Deamino-NAD+ <=> NAD+. ATP + Deamino-NAD+ + Ammonia <=> AMP + Diphosphate + NAD+ (R00189, EC 6.3.1.5). Catalysed by NAD+ synthase: nadE (K0H61_10270).

[Coenzyme A biosynthesis, pantothenate => CoA (module M00120, complete in this genome)]
(1) Pantothenate <=> D-4'-Phosphopantothenate. ATP + Pantothenate <=> ADP + D-4'-Phosphopantothenate (R03018, EC 2.7.1.33). Catalysed by type I pantothenate kinase: coaA (K0H61_00670).
(2) D-4'-Phosphopantothenate <=> (R)-4'-Phosphopantothenoyl-L-cysteine. CTP + D-4'-Phosphopantothenate + L-Cysteine <=> CMP + Diphosphate + (R)-4'-Phosphopantothenoyl-L-cysteine (R04231, EC 6.3.2.5). Catalysed by phosphopantothenoylcysteine decarboxylase / phosphopantothenate---cysteine ligase: coaBC (K0H61_15980).
(3) (R)-4'-Phosphopantothenoyl-L-cysteine <=> Pantetheine 4'-phosphate. (R)-4'-Phosphopantothenoyl-L-cysteine <=> Pantetheine 4'-phosphate + CO2 (R03269, EC 4.1.1.36). Catalysed by phosphopantothenoylcysteine decarboxylase / phosphopantothenate---cysteine ligase: coaBC.
(4) Pantetheine 4'-phosphate <=> Dephospho-CoA. ATP + Pantetheine 4'-phosphate <=> Diphosphate + Dephospho-CoA (R03035, EC 2.7.7.3). Catalysed by pantetheine-phosphate adenylyltransferase: coaD (K0H61_17175).
(5) Dephospho-CoA <=> CoA. ATP + Dephospho-CoA <=> ADP + CoA (R00130, EC 2.7.1.24). Catalysed by dephospho-CoA kinase: coaE (K0H61_01575).

[Biotin biosynthesis, pimeloyl-ACP/CoA => biotin (module M00123, complete in this genome)]
(1) Pimeloyl-[acyl-carrier protein] <=> 8-Amino-7-oxononanoate. Pimeloyl-[acyl-carrier protein] + L-Alanine <=> 8-Amino-7-oxononanoate + Acyl-carrier protein + CO2 (R10124, EC 2.3.1.47). Catalysed by 8-amino-7-oxononanoate synthase: K0H61_10625.
(2) New starting compound: Pimeloyl-CoA <=> 8-Amino-7-oxononanoate. Pimeloyl-CoA + L-Alanine <=> 8-Amino-7-oxononanoate + CoA + CO2 (R03210, EC 2.3.1.47). Catalysed by 8-amino-7-oxononanoate synthase: K0H61_10625.
(3) 8-Amino-7-oxononanoate <=> 7,8-Diaminononanoate. S-Adenosyl-L-methionine + 8-Amino-7-oxononanoate <=> S-Adenosyl-4-methylthio-2-oxobutanoate + 7,8-Diaminononanoate (R03231, EC 2.6.1.62). Catalysed by adenosylmethionine---8-amino-7-oxononanoate aminotransferase: bioA (K0H61_10635).
(4) 7,8-Diaminononanoate <=> Dethiobiotin. ATP + 7,8-Diaminononanoate + CO2 <=> ADP + Orthophosphate + Dethiobiotin (R03182, EC 6.3.3.3). Catalysed by dethiobiotin synthetase: bioD (K0H61_10615).
(5) Dethiobiotin <=> Biotin. Dethiobiotin + Sulfur donor + 2 S-Adenosyl-L-methionine + 2 e- + 2 H+ <=> Biotin + 2 L-Methionine + 2 5'-Deoxyadenosine (R01078, EC 2.8.1.6). Catalysed by biotin synthase: bioB (K0H61_10630).

[Molybdenum cofactor biosynthesis, GTP => molybdenum cofactor (module M00880, complete in this genome)]
(1) GTP <=> (8S)-3',8-Cyclo-7,8-dihydroguanosine 5'-triphosphate. GTP + S-Adenosyl-L-methionine + Reduced acceptor <=> (8S)-3',8-Cyclo-7,8-dihydroguanosine 5'-triphosphate + 5'-Deoxyadenosine + L-Methionine + Acceptor (R09394, EC 4.1.99.22). Catalysed by GTP 3',8-cyclase: moaA (K0H61_01075), moaA (K0H61_17125).
(2) (8S)-3',8-Cyclo-7,8-dihydroguanosine 5'-triphosphate <=> Precursor Z. (8S)-3',8-Cyclo-7,8-dihydroguanosine 5'-triphosphate + H2O <=> Precursor Z + Diphosphate (R11372, EC 4.6.1.17). Catalysed by cyclic pyranopterin monophosphate synthase: moaC (K0H61_01080).
(3) Precursor Z <=> Molybdopterin. Precursor Z + 2 Thiocarboxy-[sulfur-carrier protein] <=> Molybdopterin + 2 Sulfur-carrier protein (R09395, EC 2.8.1.12). Catalysed by molybdopterin synthase catalytic subunit: moaE (K0H61_01090).
(4) Molybdopterin <=> Adenylated molybdopterin. ATP + Molybdopterin <=> Diphosphate + Adenylated molybdopterin (R09726, EC 2.7.7.75). Catalysed by molybdopterin adenylyltransferase: mog (K0H61_00300).
(5) Adenylated molybdopterin <=> Molybdoenzyme molybdenum cofactor. Adenylated molybdopterin + Molybdate <=> Molybdoenzyme molybdenum cofactor + AMP + H2O (R09735, EC 2.10.1.1). Catalysed by molybdopterin molybdotransferase: moeA (K0H61_00450).

[Entner-Doudoroff pathway, glucose-6P => glyceraldehyde-3P + pyruvate (module M00008, complete in this genome)]
(1) beta-D-Glucose 6-phosphate <=> D-Glucono-1,5-lactone 6-phosphate. Reaction R02736 (zwf), as in step 1 of module M00004.
(2) D-Glucono-1,5-lactone 6-phosphate <=> 6-Phospho-D-gluconate. Reaction R02035 (pgl), as in step 2 of module M00004.
(3) 6-Phospho-D-gluconate <=> 2-Dehydro-3-deoxy-6-phospho-D-gluconate. 6-Phospho-D-gluconate <=> 2-Dehydro-3-deoxy-6-phospho-D-gluconate + H2O (R02036, EC 4.2.1.12). Catalysed by phosphogluconate dehydratase: edd (K0H61_08665).
(4) 2-Dehydro-3-deoxy-6-phospho-D-gluconate <=> D-Glyceraldehyde 3-phosphate + Pyruvate (R05605, EC 4.1.2.14). Catalysed by 2-dehydro-3-deoxyphosphogluconate aldolase / (4S)-4-hydroxy-2-oxoglutarate aldolase: K0H61_08670.

[Galactonate degradation, De Ley-Doudoroff pathway, galactonate => glycerate-3P (module M00552, complete in this genome)]
(1) D-Galactonate <=> 2-Dehydro-3-deoxy-D-galactonate. D-Galactonate <=> 2-Dehydro-3-deoxy-D-galactonate + H2O (R03033, EC 4.2.1.6). Catalysed by galactonate dehydratase: dgoD (K0H61_14715).
(2) 2-Dehydro-3-deoxy-D-galactonate <=> 2-Dehydro-3-deoxy-6-phospho-D-galactonate. ATP + 2-Dehydro-3-deoxy-D-galactonate <=> ADP + 2-Dehydro-3-deoxy-6-phospho-D-galactonate (R03387, EC 2.7.1.58). Catalysed by 2-dehydro-3-deoxygalactonokinase: K0H61_14705.
(3) 2-Dehydro-3-deoxy-6-phospho-D-galactonate <=> D-Glyceraldehyde 3-phosphate. Reaction R01064.
(4) D-Glyceraldehyde 3-phosphate <=> 3-Phospho-D-glyceroyl phosphate. Reaction R01061 (gap, K0H61_08800), as in step 5 of module M00003.
(5) 3-Phospho-D-glyceroyl phosphate <=> 3-Phospho-D-glycerate. Reaction R01512 (K0H61_14135), as in step 4 of module M00003.

[Glycine cleavage system (module M00621, complete in this genome)]
(1) Glycine + Lipoylprotein <=> [Protein]-S8-aminomethyldihydrolipoyllysine + CO2 (R03425, EC 1.4.4.2). Catalysed by glycine cleavage system P protein (glycine dehydrogenase): gcvP (K0H61_14810).
(2) [Protein]-S8-aminomethyldihydrolipoyllysine + Tetrahydrofolate <=> Dihydrolipoylprotein + 5,10-Methylenetetrahydrofolate + Ammonia (R04125, EC 2.1.2.10). Catalysed by glycine cleavage system T protein (aminomethyltransferase): gcvT (K0H61_14820).
(3) Dihydrolipoylprotein <=> Lipoylprotein. Dihydrolipoylprotein + NAD+ <=> Lipoylprotein + NADH + H+ (R03815, EC 1.8.1.4). Catalysed by dihydrolipoyl dehydrogenase: lpdA.
(4) From the substrate of step 2: Glycine + Tetrahydrofolate <=> Ammonia + 5,10-Methylenetetrahydrofolate. Glycine + Tetrahydrofolate + NAD+ <=> 5,10-Methylenetetrahydrofolate + Ammonia + CO2 + NADH + H+ (R01221, EC 1.4.1.27). Catalysed by glycine cleavage system P protein (glycine dehydrogenase): gcvP; dihydrolipoyl dehydrogenase: lpdA; glycine cleavage system T protein (aminomethyltransferase): gcvT; glycine cleavage system H protein: gcvH (K0H61_14815).

[Dissimilatory nitrate reduction, nitrate => ammonia (module M00530, complete in this genome)]
(1) Nitrate <=> Nitrite. Nitrite + Acceptor + H2O <=> Nitrate + Reduced acceptor (R00798, EC 1.7.99.-). Catalysed by nitrate reductase (cytochrome): napA (K0H61_09350), napA (K0H61_14460). Alternatively: 2 Ferrocytochrome + Nitrate <=> 2 Ferricytochrome + Nitrite + H2O (R03071, EC 1.9.6.1). Catalysed by nitrate reductase (cytochrome): napA.
(2) Nitrite <=> Ammonia. Ammonia + 3 NAD+ + 2 H2O <=> Nitrite + 3 NADH + 3 H+ (R00787, EC 1.7.1.15). Catalysed by nitrite reductase (NADH) large subunit: nirB (K0H61_16920); nitrite reductase (NADH) small subunit: nirD (K0H61_16925). Alternatively: Ammonia + 2 H2O + 6 Ferricytochrome c <=> Nitrite + 6 Ferrocytochrome c + 6 H+ (R05712, EC 1.7.2.2). Catalysed by nitrite reductase (cytochrome c-552): K0H61_12520.

[Leucine biosynthesis, 2-oxoisovalerate => 2-oxoisocaproate (module M00432, complete in this genome)]
(1) 3-Methyl-2-oxobutanoic acid + Acetyl-CoA <=> alpha-Isopropylmalate. alpha-Isopropylmalate + CoA <=> Acetyl-CoA + 3-Methyl-2-oxobutanoic acid + H2O (R01213, EC 2.3.3.13). Catalysed by 2-isopropylmalate synthase: leuA (K0H61_15930).
(2) alpha-Isopropylmalate => (2R,3S)-3-Isopropylmalate. alpha-Isopropylmalate <=> 2-Isopropylmaleate + H2O (R03968, EC 4.2.1.33). Catalysed by 3-isopropylmalate/(R)-2-methylmalate dehydratase small subunit: leuD (K0H61_15915), leuD (K0H61_17445), leuD (K0H61_17610). Then: (2R,3S)-3-Isopropylmalate <=> 2-Isopropylmaleate + H2O (R04001, EC 4.2.1.33). Catalysed by 3-isopropylmalate/(R)-2-methylmalate dehydratase small subunit: leuD.
(3) (2R,3S)-3-Isopropylmalate <=> 4-Methyl-2-oxopentanoate. (2R,3S)-3-Isopropylmalate + NAD+ <=> (2S)-2-Isopropyl-3-oxosuccinate + NADH + H+ (R04426, EC 1.1.1.85). Catalysed by 3-isopropylmalate dehydrogenase: leuB (K0H61_15925). Then: 4-Methyl-2-oxopentanoate + CO2 <=> (2S)-2-Isopropyl-3-oxosuccinate (R01652). Non-enzymatic.

[Glycogen biosynthesis, glucose-1P => glycogen/starch (module M00854, complete in this genome)]
(1) D-Glucose 1-phosphate <=> UDP-glucose. UTP + D-Glucose 1-phosphate <=> Diphosphate + UDP-glucose (R00289, EC 2.7.7.9). Catalysed by UTP--glucose-1-phosphate uridylyltransferase: galU (K0H61_11695).
(2) UDP-glucose <=> Amylose. Reaction R00292.
(3) From the substrate of step 1: D-Glucose 1-phosphate <=> ADP-glucose. ATP + D-Glucose 1-phosphate <=> Diphosphate + ADP-glucose (R00948, EC 2.7.7.27). Catalysed by glucose-1-phosphate adenylyltransferase: glgC (K0H61_12255).
(4) ADP-glucose <=> Amylose. ADP-glucose + Amylose <=> ADP + Amylose (R02421, EC 2.4.1.21). Catalysed by starch synthase: K0H61_12250.
(5) Amylose <=> Starch (R02110, EC 2.4.1.18). Catalysed by 1,4-alpha-glucan branching enzyme: glgB (K0H61_12270).

[Lipoic acid biosynthesis, plants and bacteria, octanoyl-ACP => dihydrolipoyl-E2/H (module M00881, complete in this genome)]
(1) Octanoyl-[acp] <=> [Lipoyl-carrier protein E2]-N6-octanoyl-L-lysine. Octanoyl-[acp] + Lipoyl-carrier protein E2 <=> [Lipoyl-carrier protein E2]-N6-octanoyl-L-lysine + Acyl-carrier protein (R12427, EC 2.3.1.181). Catalysed by lipoyl(octanoyl) transferase: lipB (K0H61_04110).
(2) [Lipoyl-carrier protein E2]-N6-octanoyl-L-lysine <=> Enzyme N6-(dihydrolipoyl)lysine. [Lipoyl-carrier protein E2]-N6-octanoyl-L-lysine + [Fe-S] cluster scaffold protein carrying a [4Fe-4S]2+ cluster + 2 S-Adenosyl-L-methionine + 2 Reduced [2Fe-2S] ferredoxin + 8 H+ <=> Enzyme N6-(dihydrolipoyl)lysine + [Fe-S] cluster scaffold protein + 2 Hydrogen sulfide + 4 Fe2+ + 2 L-Methionine + 2 5'-Deoxyadenosine + 2 Oxidized [2Fe-2S] ferredoxin (R12423, EC 2.8.1.8). Catalysed by lipoyl synthase: lipA (K0H61_04105).
(3) From the substrate of step 1: Octanoyl-[acp] <=> [Glycine cleavage system H]-N6-octanoyl-L-lysine. Octanoyl-[acp] + Glycine cleavage system H <=> [Glycine cleavage system H]-N6-octanoyl-L-lysine + Acyl-carrier protein (R12428, EC 2.3.1.181). Catalysed by lipoyl(octanoyl) transferase: lipB.
(4) [Glycine cleavage system H]-N6-octanoyl-L-lysine <=> Dihydrolipoylprotein. [Glycine cleavage system H]-N6-octanoyl-L-lysine + [Fe-S] cluster scaffold protein carrying a [4Fe-4S]2+ cluster + 2 S-Adenosyl-L-methionine + 2 Reduced [2Fe-2S] ferredoxin + 8 H+ <=> Dihydrolipoylprotein + [Fe-S] cluster scaffold protein + 2 Hydrogen sulfide + 4 Fe2+ + 2 L-Methionine + 2 5'-Deoxyadenosine + 2 Oxidized [2Fe-2S] ferredoxin (R12424, EC 2.8.1.8). Catalysed by lipoyl synthase: lipA.

[UDP-MurNAc biosynthesis, anhMurNAc => UDP-MurNAc (module M00996, complete in this genome)]
(1) 1,6-Anhydro-N-acetyl-beta-muramate <=> N-Acetylmuramic acid 6-phosphate. ATP + 1,6-Anhydro-N-acetyl-beta-muramate + H2O <=> ADP + N-Acetylmuramic acid 6-phosphate (R12755, EC 2.7.1.170). Catalysed by anhydro-N-acetylmuramic acid kinase: K0H61_12895.
(2) N-Acetylmuramic acid 6-phosphate <=> N-Acetylmuramate. N-Acetylmuramic acid 6-phosphate + H2O <=> N-Acetylmuramate + Orthophosphate (R11785, EC 3.1.3.105). Catalysed by N-acetyl-D-muramate 6-phosphate phosphatase: K0H61_09190.
(3) N-Acetylmuramate <=> N-Acetylmuramic acid alpha-1-phosphate. N-Acetylmuramate + ATP <=> N-Acetylmuramic acid alpha-1-phosphate + ADP (R11024, EC 2.7.1.221). Catalysed by N-acetylmuramate 1-kinase: K0H61_13585.
(4) N-Acetylmuramic acid alpha-1-phosphate <=> UDP-N-acetylmuramate. N-Acetylmuramic acid alpha-1-phosphate + UTP <=> UDP-N-acetylmuramate + Diphosphate (R11025, EC 2.7.7.99). Catalysed by N-acetyl-alpha-D-muramate 1-phosphate uridylyltransferase: K0H61_13580.

[Serine biosynthesis, glycerate-3P => serine (module M00020, complete in this genome)]
(1) 3-Phospho-D-glycerate <=> 3-Phosphonooxypyruvate. 3-Phospho-D-glycerate + NAD+ <=> 3-Phosphonooxypyruvate + NADH + H+ (R01513, EC 1.1.1.95). Catalysed by D-3-phosphoglycerate dehydrogenase / 2-oxoglutarate reductase: serA (K0H61_14415).
(2) 3-Phosphonooxypyruvate <=> O-Phospho-L-serine. O-Phospho-L-serine + 2-Oxoglutarate <=> 3-Phosphonooxypyruvate + L-Glutamate (R04173, EC 2.6.1.52). Catalysed by phosphoserine aminotransferase: serC.
(3) O-Phospho-L-serine <=> L-Serine. O-Phospho-L-serine + H2O <=> L-Serine + Orthophosphate (R00582, EC 3.1.3.3). Catalysed by phosphoserine phosphatase: serB (K0H61_04425).

[Tyrosine biosynthesis, chorismate => HPP => tyrosine (module M00025, complete in this genome)]
(1) Chorismate <=> Prephenate (R01715, EC 5.4.99.5). Catalysed by chorismate mutase / prephenate dehydrogenase: tyrA (K0H61_12660).
(2) Prephenate <=> 3-(4-Hydroxyphenyl)pyruvate. Prephenate + NAD+ <=> 3-(4-Hydroxyphenyl)pyruvate + CO2 + NADH + H+ (R01728, EC 1.3.1.12). Catalysed by chorismate mutase / prephenate dehydrogenase: tyrA.
(3) 3-(4-Hydroxyphenyl)pyruvate <=> L-Tyrosine. Reaction R00734 (K0H61_09170, hisC, K0H61_08820), as in step 1 of module M00044.

[Adenine ribonucleotide biosynthesis, IMP => ADP,ATP (module M00049, complete in this genome)]
(1) IMP <=> N6-(1,2-Dicarboxyethyl)-AMP. Reaction R01135.
(2) N6-(1,2-Dicarboxyethyl)-AMP <=> AMP. N6-(1,2-Dicarboxyethyl)-AMP <=> Fumarate + AMP (R01083, EC 4.3.2.2). Catalysed by adenylosuccinate lyase: purB.
(3) AMP <=> ADP. ATP + AMP <=> 2 ADP (R00127, EC 2.7.4.3). Catalysed by adenylate kinase: adk (K0H61_10285).
(4) ADP <=> ATP. ATP + NDP <=> ADP + Nucleoside triphosphate (R00331, EC 2.7.4.6). Catalysed by nucleoside-diphosphate kinase: ndk.

[CMP-KDO biosynthesis, ribulose-5P => CMP-KDO (module M00063, complete in this genome)]
(1) D-Ribulose 5-phosphate <=> D-Arabinose 5-phosphate. Reaction R01530.
(2) D-Arabinose 5-phosphate <=> 3-Deoxy-D-manno-octulosonate 8-phosphate. 3-Deoxy-D-manno-octulosonate 8-phosphate + Orthophosphate <=> Phosphoenolpyruvate + D-Arabinose 5-phosphate + H2O (R03254, EC 2.5.1.55). Catalysed by 2-dehydro-3-deoxyphosphooctonate aldolase (KDO 8-P synthase): kdsA (K0H61_03315).
(3) 3-Deoxy-D-manno-octulosonate 8-phosphate <=> 3-Deoxy-D-manno-octulosonate. 3-Deoxy-D-manno-octulosonate 8-phosphate + H2O <=> 3-Deoxy-D-manno-octulosonate + Orthophosphate (R03350, EC 3.1.3.45). Catalysed by 3-deoxy-D-manno-octulosonate 8-phosphate phosphatase (KDO 8-P phosphatase): kdsC (K0H61_02610).
(4) 3-Deoxy-D-manno-octulosonate <=> CMP-3-deoxy-D-manno-octulosonate. CTP + 3-Deoxy-D-manno-octulosonate <=> Diphosphate + CMP-3-deoxy-D-manno-octulosonate (R03351, EC 2.7.7.38). Catalysed by 3-deoxy-manno-octulosonate cytidylyltransferase (CMP-KDO synthetase): kdsB (K0H61_08215).

[Assimilatory sulfate reduction, sulfate => H2S (module M00176, complete in this genome)]
(1) Sulfate <=> Adenylyl sulfate. ATP + Sulfate <=> Diphosphate + Adenylyl sulfate (R00529, EC 2.7.7.4). Catalysed by sulfate adenylyltransferase subunit 1: cysN (K0H61_03645); sulfate adenylyltransferase subunit 2: cysD (K0H61_03640).
(2) Adenylyl sulfate <=> 3'-Phosphoadenylyl sulfate. ATP + Adenylyl sulfate <=> ADP + 3'-Phosphoadenylyl sulfate (R00509, EC 2.7.1.25). Catalysed by adenylylsulfate kinase: cysC (K0H61_03655).
(3) 3'-Phosphoadenylyl sulfate <=> Sulfite. Reaction R02021.
(4) Sulfite <=> Hydrogen sulfide. Hydrogen sulfide + 3 NADP+ + 3 H2O <=> Sulfite + 3 NADPH + 3 H+ (R00858, EC 1.8.1.2). Catalysed by sulfite reductase (NADPH) hemoprotein beta-component: cysI (K0H61_03605).

[dTDP-L-Rha biosynthesis, Glc-1P => dTDP-L-Rha (module M00793, complete in this genome)]
(1) D-Glucose 1-phosphate <=> dTDP-glucose. dTTP + D-Glucose 1-phosphate <=> Diphosphate + dTDP-glucose (R02328, EC 2.7.7.24). Catalysed by glucose-1-phosphate thymidylyltransferase: rfbA (K0H61_05815).
(2) dTDP-glucose <=> dTDP-4-oxo-6-deoxy-D-glucose. dTDP-glucose <=> dTDP-4-oxo-6-deoxy-D-glucose + H2O (R06513, EC 4.2.1.46). Catalysed by dTDP-glucose 4,6-dehydratase: rfbB (K0H61_05810).
(3) dTDP-4-oxo-6-deoxy-D-glucose <=> dTDP-4-dehydro-beta-L-rhamnose (R06514, EC 5.1.3.13). Catalysed by dTDP-4-dehydrorhamnose 3,5-epimerase: rfbC (K0H61_05825).
(4) dTDP-4-dehydro-beta-L-rhamnose <=> dTDP-L-rhamnose. Reaction R02777.

[Cysteine biosynthesis, serine => cysteine (module M00021, complete in this genome)]
(1) L-Serine <=> O-Acetyl-L-serine. L-Serine + Acetyl-CoA <=> O-Acetyl-L-serine + CoA (R00586, EC 2.3.1.30). Catalysed by serine O-acetyltransferase: cysE (K0H61_08105).
(2) O-Acetyl-L-serine + Hydrogen sulfide <=> L-Cysteine. O-Acetyl-L-serine + Hydrogen sulfide <=> L-Cysteine + Acetate (R00897, EC 2.5.1.47). Catalysed by cysteine synthase: cysK (K0H61_06650), cysK (K0H61_07835).

[Glutathione biosynthesis, glutamate => glutathione (module M00118, complete in this genome)]
(1) L-Glutamate <=> gamma-L-Glutamyl-L-cysteine. ATP + L-Glutamate + L-Cysteine <=> ADP + Orthophosphate + gamma-L-Glutamyl-L-cysteine (R00894, EC 6.3.2.2). Catalysed by glutamate---cysteine ligase: gshA (K0H61_13360).
(2) gamma-L-Glutamyl-L-cysteine <=> Glutathione. ATP + gamma-L-Glutamyl-L-cysteine + Glycine <=> ADP + Orthophosphate + Glutathione (R00497, EC 6.3.2.3). Catalysed by glutathione synthase: gshB (K0H61_14510).

[Proline biosynthesis, glutamate => proline (module M00015, complete in this genome)]
(1) L-Glutamate <=> L-Glutamyl 5-phosphate. ATP + L-Glutamate <=> ADP + L-Glutamyl 5-phosphate (R00239, EC 2.7.2.11). Catalysed by glutamate 5-kinase: proB (K0H61_03975).
(2) L-Glutamyl 5-phosphate <=> L-Glutamate 5-semialdehyde. Reaction R03313.
(3) L-Glutamate 5-semialdehyde <=> (S)-1-Pyrroline-5-carboxylate. L-Glutamate 5-semialdehyde <=> (S)-1-Pyrroline-5-carboxylate + H2O (R03314). Non-enzymatic.
(4) (S)-1-Pyrroline-5-carboxylate <=> L-Proline. L-Proline + NADP+ <=> (S)-1-Pyrroline-5-carboxylate + NADPH + H+ (R01251, EC 1.5.1.2). Catalysed by pyrroline-5-carboxylate reductase: proC (K0H61_05090).

[Phosphate acetyltransferase-acetate kinase pathway, acetyl-CoA => acetate (module M00579, complete in this genome)]
(1) Acetyl-CoA <=> Acetyl phosphate. Acetyl-CoA + Orthophosphate <=> CoA + Acetyl phosphate (R00230, EC 2.3.1.8). Catalysed by phosphate acetyltransferase: pta (K0H61_06615).
(2) Acetyl phosphate <=> Acetate. ATP + Acetate <=> ADP + Acetyl phosphate (R00315, EC 2.7.2.1). Catalysed by acetate kinase: ackA (K0H61_06620).

[Phosphatidylethanolamine (PE) biosynthesis, PA => PS => PE (module M00093, complete in this genome)]
(1) Phosphatidate <=> CDP-diacylglycerol. Reaction R01799.
(2) CDP-diacylglycerol <=> Phosphatidylserine. CDP-diacylglycerol + L-Serine <=> CMP + Phosphatidylserine (R01800, EC 2.7.8.8). Catalysed by CDP-diacylglycerol---serine O-phosphatidyltransferase: pssA (K0H61_09100).
(3) Phosphatidylserine <=> Phosphatidylethanolamine. Phosphatidylserine <=> Phosphatidylethanolamine + CO2 (R02055, EC 4.1.1.65). Catalysed by phosphatidylserine decarboxylase: asd (K0H61_02225).

[Proline degradation, proline => glutamate (module M00970, complete in this genome)]
(1) L-Proline <=> (S)-1-Pyrroline-5-carboxylate. L-Proline + Quinone <=> (S)-1-Pyrroline-5-carboxylate + Hydroquinone (R01253, EC 1.5.5.2). Catalysed by RHH-type transcriptional regulator, proline utilization regulon repressor / proline dehydrogenase / delta 1-pyrroline-5-carboxylate dehydrogenase: putA (K0H61_03465).
(2) (S)-1-Pyrroline-5-carboxylate <=> L-Glutamate 5-semialdehyde. L-Glutamate 5-semialdehyde <=> (S)-1-Pyrroline-5-carboxylate + H2O (R03314). Non-enzymatic.
(3) L-Glutamate 5-semialdehyde <=> L-Glutamate. L-Glutamate 5-semialdehyde + NADP+ + H2O <=> L-Glutamate + NADPH + H+ (R13148, EC 1.2.1.88). Catalysed by RHH-type transcriptional regulator, proline utilization regulon repressor / proline dehydrogenase / delta 1-pyrroline-5-carboxylate dehydrogenase: putA.

[UDP-GlcA/GalA biosynthesis, UDP-Glc => UDP-GlcA => UDP-GalA (module M00999, complete in this genome)]
(1) UDP-glucose <=> UDP-glucuronate. UDP-glucose + H2O + 2 NAD+ <=> UDP-glucuronate + 2 NADH + 2 H+ (R00286, EC 1.1.1.22). Catalysed by UDPglucose 6-dehydrogenase: K0H61_17155.
(2) UDP-glucuronate <=> UDP-D-galacturonate (R01385, EC 5.1.3.6). Catalysed by UDP-glucuronate 4-epimerase: K0H61_17160.

[UDP-ManNAcA biosynthesis, UDP-GlcNAc => UDP-ManNAcA (module M01014, complete in this genome)]
(1) UDP-N-acetyl-alpha-D-glucosamine <=> UDP-N-acetyl-D-mannosamine (R00420, EC 5.1.3.14). Catalysed by UDP-N-acetylglucosamine 2-epimerase (non-hydrolysing): wecB (K0H61_05770).
(2) UDP-N-acetyl-D-mannosamine <=> UDP-N-acetyl-D-mannosaminouronate. UDP-N-acetyl-D-mannosamine + 2 NAD+ + H2O <=> UDP-N-acetyl-D-mannosaminouronate + 2 NADH + 2 H+ (R03317, EC 1.1.1.336). Catalysed by UDP-N-acetyl-D-mannosaminuronic acid dehydrogenase: wecC (K0H61_05775).

[Reductive citrate cycle (Arnon-Buchanan cycle) (module M00173, partly present)]
(1) Acetyl-CoA <=> Pyruvate. Reaction R01196 or R10866.
(2) Pyruvate <=> Phosphoenolpyruvate. ATP + Pyruvate + H2O <=> AMP + Phosphoenolpyruvate + Orthophosphate (R00199, EC 2.7.9.2). Catalysed by pyruvate, water dikinase: ppsA (K0H61_07510).
(3) Phosphoenolpyruvate <=> Oxaloacetate. Orthophosphate + Oxaloacetate <=> H2O + Phosphoenolpyruvate + CO2 (R00345, EC 4.1.1.31). Catalysed by phosphoenolpyruvate carboxylase: ppc (K0H61_16380).
(4) Oxaloacetate <=> (S)-Malate. Reaction R00342 (mdh), as in step 10 of module M00009.
(5) (S)-Malate <=> Fumarate. Reaction R01082 (K0H61_09785), as in step 9 of module M00009.
(6) Fumarate <=> Succinate. Reaction R02164 (K0H61_01515, sdhA, K0H61_07335, sdhC, sdhD, K0H61_01520, K0H61_01505, K0H61_01510), as in step 8 of module M00009.
(7) Succinate <=> Succinyl-CoA. Reaction R00405 (sucD, sucC), as in step 7 of module M00009.
(8) Succinyl-CoA <=> 2-Oxoglutarate. Reaction R01197.
(9) 2-Oxoglutarate <=> Isocitrate. Reaction R00267 (K0H61_07580), as in step 3 of module M00009.
(10) Isocitrate <=> cis-Aconitate. Reaction R01900 (acnB), as in step 2 of module M00009.
(11) cis-Aconitate <=> Citrate. Reaction R01325 (acnB), as in step 2 of module M00009.
(12) Citrate <=> (3S)-Citryl-CoA. Reaction R01322.
(13) (3S)-Citryl-CoA <=> Oxaloacetate + Acetyl-CoA. Reaction R00354.

[Methionine biosynthesis, aspartate => homoserine => methionine (module M00017, partly present)]
(1) L-Aspartate <=> 4-Phospho-L-aspartate. Reaction R00480 (lysC, thrA), as in step 1 of module M00016.
(2) 4-Phospho-L-aspartate <=> L-Aspartate 4-semialdehyde. Reaction R02291.
(3) L-Aspartate 4-semialdehyde <=> L-Homoserine. L-Homoserine + NAD+ <=> L-Aspartate 4-semialdehyde + NADH + H+ (R01773, EC 1.1.1.3). Catalysed by bifunctional aspartokinase / homoserine dehydrogenase 1: thrA. Alternatively: L-Homoserine + NADP+ <=> L-Aspartate 4-semialdehyde + NADPH + H+ (R01775, EC 1.1.1.3). Catalysed by bifunctional aspartokinase / homoserine dehydrogenase 1: thrA.
(4) L-Homoserine <=> O-Succinyl-L-homoserine. Succinyl-CoA + L-Homoserine <=> CoA + O-Succinyl-L-homoserine (R01777, EC 2.3.1.46). Catalysed by homoserine O-succinyltransferase/O-acetyltransferase: metA (K0H61_11645).
(5) O-Succinyl-L-homoserine <=> L-Cystathionine. O-Succinyl-L-homoserine + L-Cysteine <=> L-Cystathionine + Succinate (R03260, EC 2.5.1.48). Catalysed by cystathionine gamma-synthase: metB (K0H61_15285).
(6) From the product of step 3: L-Homoserine <=> O-Phospho-L-homoserine. ATP + L-Homoserine <=> ADP + O-Phospho-L-homoserine (R01771, EC 2.7.1.39). Catalysed by homoserine kinase: thrB (K0H61_04855).
(7) O-Phospho-L-homoserine <=> L-Cystathionine. Reaction R13363.
(8) L-Cystathionine <=> L-Homocysteine. Reaction R01286.
(9) L-Homocysteine <=> L-Methionine. 5-Methyltetrahydrofolate + L-Homocysteine <=> Tetrahydrofolate + L-Methionine (R00946, EC 2.1.1.13). Catalysed by 5-methyltetrahydrofolate--homocysteine methyltransferase: metH (K0H61_13870). Alternatively: 5-Methyltetrahydropteroyltri-L-glutamate + L-Homocysteine <=> Tetrahydropteroyltri-L-glutamate + L-Methionine (R04405, EC 2.1.1.14). Catalysed by 5-methyltetrahydropteroyltriglutamate--homocysteine methyltransferase: metE (K0H61_14600).

[C5 isoprenoid biosynthesis, non-mevalonate pathway (module M00096, partly present)]
(1) D-Glyceraldehyde 3-phosphate + Pyruvate <=> 1-Deoxy-D-xylulose 5-phosphate. Pyruvate + D-Glyceraldehyde 3-phosphate <=> 1-Deoxy-D-xylulose 5-phosphate + CO2 (R05636, EC 2.2.1.7). Catalysed by 1-deoxy-D-xylulose-5-phosphate synthase: dxs (K0H61_12185).
(2) 1-Deoxy-D-xylulose 5-phosphate <=> 2-C-Methyl-D-erythritol 4-phosphate. 2-C-Methyl-D-erythritol 4-phosphate + NADP+ <=> 1-Deoxy-D-xylulose 5-phosphate + NADPH + H+ (R05688, EC 1.1.1.267). Catalysed by 1-deoxy-D-xylulose-5-phosphate reductoisomerase: ispC (K0H61_11820).
(3) 2-C-Methyl-D-erythritol 4-phosphate <=> 4-(Cytidine 5'-diphospho)-2-C-methyl-D-erythritol. 2-C-Methyl-D-erythritol 4-phosphate + CTP <=> 4-(Cytidine 5'-diphospho)-2-C-methyl-D-erythritol + Diphosphate (R05633, EC 2.7.7.60). Catalysed by 2-C-methyl-D-erythritol 4-phosphate cytidylyltransferase: ispD (K0H61_04705).
(4) 4-(Cytidine 5'-diphospho)-2-C-methyl-D-erythritol <=> 2-Phospho-4-(cytidine 5'-diphospho)-2-C-methyl-D-erythritol. 4-(Cytidine 5'-diphospho)-2-C-methyl-D-erythritol + ATP <=> 2-Phospho-4-(cytidine 5'-diphospho)-2-C-methyl-D-erythritol + ADP (R05634, EC 2.7.1.148). Catalysed by 4-diphosphocytidyl-2-C-methyl-D-erythritol kinase: ispE (K0H61_03275).
(5) 2-Phospho-4-(cytidine 5'-diphospho)-2-C-methyl-D-erythritol <=> 2-C-Methyl-D-erythritol 2,4-cyclodiphosphate. 2-Phospho-4-(cytidine 5'-diphospho)-2-C-methyl-D-erythritol <=> 2-C-Methyl-D-erythritol 2,4-cyclodiphosphate + CMP (R05637, EC 4.6.1.12). Catalysed by 2-C-methyl-D-erythritol 2,4-cyclodiphosphate synthase: ispF (K0H61_04710).
(6) 2-C-Methyl-D-erythritol 2,4-cyclodiphosphate <=> 1-Hydroxy-2-methyl-2-butenyl 4-diphosphate. 2-C-Methyl-D-erythritol 2,4-cyclodiphosphate + 2 Reduced ferredoxin <=> 1-Hydroxy-2-methyl-2-butenyl 4-diphosphate + H2O + 2 Oxidized ferredoxin (R08689, EC 1.17.7.1). Catalysed by (E)-4-hydroxy-3-methylbut-2-enyl-diphosphate synthase: ispG (K0H61_05270). Alternatively: 1-Hydroxy-2-methyl-2-butenyl 4-diphosphate + H2O + Oxidized flavodoxin <=> 2-C-Methyl-D-erythritol 2,4-cyclodiphosphate + Reduced flavodoxin (R10859, EC 1.17.7.3). Catalysed by (E)-4-hydroxy-3-methylbut-2-enyl-diphosphate synthase: ispG.
(7) 1-Hydroxy-2-methyl-2-butenyl 4-diphosphate <=> Isopentenyl diphosphate. 1-Hydroxy-2-methyl-2-butenyl 4-diphosphate + 2 Reduced ferredoxin + 2 H+ <=> Isopentenyl diphosphate + 2 Oxidized ferredoxin + H2O (R05884, EC 1.17.7.4). Catalysed by 4-hydroxy-3-methylbut-2-en-1-yl diphosphate reductase: ispH (K0H61_13245).
(8) Isopentenyl diphosphate <=> Dimethylallyl diphosphate. Reaction R01123.

[Formaldehyde assimilation, serine pathway (module M00346, partly present)]
(1) Glycine <=> L-Serine. 5,10-Methylenetetrahydrofolate + Glycine + H2O <=> Tetrahydrofolate + L-Serine (R00945, EC 2.1.2.1). Catalysed by glycine hydroxymethyltransferase: K0H61_04605.
(2) L-Serine <=> Hydroxypyruvate. L-Serine + Glyoxylate <=> Hydroxypyruvate + Glycine (R00588, EC 2.6.1.45). Catalysed by alanine-glyoxylate transaminase / serine-glyoxylate transaminase / serine-pyruvate transaminase: K0H61_01310.
(3) Hydroxypyruvate <=> D-Glycerate. D-Glycerate + NAD+ <=> Hydroxypyruvate + NADH + H+ (R01388, EC 1.1.1.29). Catalysed by glycerate dehydrogenase: K0H61_13565.
(4) D-Glycerate <=> 2-Phospho-D-glycerate. D-Glycerate + ATP <=> 2-Phospho-D-glycerate + ADP (R08572, EC 2.7.1.165). Catalysed by glycerate 2-kinase: K0H61_11410.
(5) 2-Phospho-D-glycerate <=> Phosphoenolpyruvate. Reaction R00658 (eno), as in step 2 of module M00003.
(6) Phosphoenolpyruvate <=> Oxaloacetate. Reaction R00345 (ppc), as in step 3 of module M00173.
(7) Oxaloacetate <=> (S)-Malate. Reaction R00342 (mdh), as in step 10 of module M00009.
(8) (S)-Malate <=> L-Malyl-CoA. Reaction R01256.
(9) L-Malyl-CoA <=> Glyoxylate. Reaction R00473.
(10) Glyoxylate <=> Glycine. Reaction R00588 (K0H61_01310), as in step 2 of module M00346.

[Photorespiration (module M00532, partly present)]
(1) D-Ribulose 1,5-bisphosphate <=> 2-Phosphoglycolate + 3-Phospho-D-glycerate. Reaction R03140.
(2) 2-Phosphoglycolate <=> Glycolate. 2-Phosphoglycolate + H2O <=> Glycolate + Orthophosphate (R01334, EC 3.1.3.18). Catalysed by phosphoglycolate phosphatase: K0H61_10865, K0H61_16285.
(3) Glycolate + Oxygen <=> Glyoxylate + Hydrogen peroxide. Reaction R00475.
(4) Hydrogen peroxide => Oxygen. 2 Hydrogen peroxide <=> Oxygen + 2 H2O (R00009, EC 1.11.1.6). Catalysed by catalase: katB (K0H61_03810).
(5) From the product of step 3: Glyoxylate + L-Glutamate <=> 2-Oxoglutarate + Glycine. Glycine + 2-Oxoglutarate <=> Glyoxylate + L-Glutamate (R00372, EC 2.6.1.44). Catalysed by alanine-glyoxylate transaminase / serine-glyoxylate transaminase / serine-pyruvate transaminase: K0H61_01310.
- Alternative to step 5: Glyoxylate <=> Glycine. L-Alanine + Glyoxylate <=> Pyruvate + Glycine (R00369, EC 2.6.1.44). Catalysed by alanine-glyoxylate transaminase / serine-glyoxylate transaminase / serine-pyruvate transaminase: K0H61_01310.
(6) Glycine <=> L-Serine. Reaction R00945 (K0H61_04605), as in step 1 of module M00346.
(7) L-Serine + Glyoxylate <=> Hydroxypyruvate + Glycine. Reaction R00588 (K0H61_01310), as in step 2 of module M00346.
(8) Hydroxypyruvate <=> D-Glycerate. Reaction R01388 (K0H61_13565), as in step 3 of module M00346.
(9) D-Glycerate <=> 3-Phospho-D-glycerate. Reaction R01514.
(10) From the product of step 7: Glycine <=> Ammonia. Reaction R01221 (gcvP, lpdA, gcvT, gcvH), as in step 4 of module M00621.

[PreQ1 biosynthesis, GTP => 7-Aminomethyl-7-deazaguanine (module M00988, partly present)]
(1) GTP <=> Formamidopyrimidine nucleoside triphosphate. Reaction R00428 (folE), as in step 1 of module M00126.
(2) Formamidopyrimidine nucleoside triphosphate <=> 2,5-Diaminopyrimidine nucleoside triphosphate. Reaction R05046 (folE), as in step 2 of module M00126.
(3) 2,5-Diaminopyrimidine nucleoside triphosphate <=> 2,5-Diamino-6-(5'-triphosphoryl-3',4'-trihydroxy-2'-oxopentyl)-amino-4-oxopyrimidine. Reaction R05048 (folE), as in step 3 of module M00126.
(4) 2,5-Diamino-6-(5'-triphosphoryl-3',4'-trihydroxy-2'-oxopentyl)-amino-4-oxopyrimidine <=> 7,8-Dihydroneopterin 3'-triphosphate. Reaction R04639 (folE), as in step 4 of module M00126.
(5) 7,8-Dihydroneopterin 3'-triphosphate <=> 6-Carboxy-5,6,7,8-tetrahydropterin. Reaction R09959.
(6) 6-Carboxy-5,6,7,8-tetrahydropterin <=> 7-Carboxy-7-carbaguanine. 6-Carboxy-5,6,7,8-tetrahydropterin <=> 7-Carboxy-7-carbaguanine + Ammonia (R10002, EC 4.3.99.3). Catalysed by 7-carboxy-7-deazaguanine synthase: queE (K0H61_08580).
(7) 7-Carboxy-7-carbaguanine <=> 7-Cyano-7-carbaguanine. 2 ATP + Ammonia + 7-Carboxy-7-carbaguanine <=> 2 AMP + 2 Diphosphate + 7-Cyano-7-carbaguanine (R09978, EC 6.3.4.20). Catalysed by 7-cyano-7-deazaguanine synthase: queC (K0H61_08575).
(8) 7-Cyano-7-carbaguanine <=> 7-Aminomethyl-7-carbaguanine. 7-Aminomethyl-7-carbaguanine + 2 NADP+ <=> 7-Cyano-7-carbaguanine + 2 NADPH + 2 H+ (R07605, EC 1.7.1.13). Catalysed by 7-cyano-7-deazaguanine reductase: queF (K0H61_11950).

[Pimeloyl-ACP biosynthesis, BioC-BioH pathway, malonyl-ACP => pimeloyl-ACP (module M00572, partly present)]
(1) Malonyl-[acyl-carrier protein] <=> Malonyl-[acp] methyl ester. S-Adenosyl-L-methionine + Malonyl-[acyl-carrier protein] <=> S-Adenosyl-L-homocysteine + Malonyl-[acp] methyl ester (R09543, EC 2.1.1.197). Catalysed by malonyl-CoA O-methyltransferase: bioC (K0H61_10620).
(2) Malonyl-[acp] methyl ester <=> 3-Ketoglutaryl-[acp] methyl ester. Malonyl-[acp] methyl ester + Malonyl-[acyl-carrier protein] <=> 3-Ketoglutaryl-[acp] methyl ester + CO2 + Acyl-carrier protein (R10115, EC 2.3.1.179, 2.3.1.41). Catalysed by 3-oxoacyl-[acyl-carrier-protein] synthase I: fabB; 3-oxoacyl-[acyl-carrier-protein] synthase II: fabF.
(3) 3-Ketoglutaryl-[acp] methyl ester <=> 3-Hydroxyglutaryl-[acp] methyl ester. Reaction R10116.
